A KEGG organism pathway
Organism: Borreliella garinii SZ (Prokaryotes > Bacteria > Spirochaetota > Borreliella)
The steps and any description are KEGG's general ones. This genome's genes are matched to them by orthology.

## Reaction sequence 1 (genes listed for only part of it)
1. Acetyl-CoA <=> Acetoacetyl-CoA. 2 Acetyl-CoA <=> CoA + Acetoacetyl-CoA (R00238, EC 2.3.1.9). Catalysed by acetyl-CoA C-acetyltransferase: X921_03775.
2. Acetoacetyl-CoA + Acetyl-CoA => (S)-3-Hydroxy-3-methylglutaryl-CoA. (S)-3-Hydroxy-3-methylglutaryl-CoA + CoA <=> Acetyl-CoA + H2O + Acetoacetyl-CoA (R01978, EC 2.3.3.10). Catalysed by hydroxymethylglutaryl-CoA synthase: X921_00820.
3. (S)-3-Hydroxy-3-methylglutaryl-CoA => (R)-Mevalonate. Reaction R02082. No gene is listed for this step.
4. (R)-Mevalonate => (R)-5-Phosphomevalonate. ATP + (R)-Mevalonate <=> ADP + (R)-5-Phosphomevalonate (R02245, EC 2.7.1.36). Catalysed by mevalonate kinase: X921_00795.
5. (R)-5-Phosphomevalonate => (R)-5-Diphosphomevalonate. ATP + (R)-5-Phosphomevalonate <=> ADP + (R)-5-Diphosphomevalonate (R03245, EC 2.7.4.2). Catalysed by phosphomevalonate kinase: X921_00800.
6. (R)-5-Diphosphomevalonate => Isopentenyl diphosphate. ATP + (R)-5-Diphosphomevalonate <=> ADP + Orthophosphate + Isopentenyl diphosphate + CO2 (R01121, EC 4.1.1.33). Catalysed by diphosphomevalonate decarboxylase: X921_00805.
7. Isopentenyl diphosphate <=> Dimethylallyl diphosphate (R01123, EC 5.3.3.2). Catalysed by isopentenyl-diphosphate Delta-isomerase: X921_00815.

## Further reactions
- (S)-3-Hydroxy-3-methylglutaryl-CoA <=> (R)-Mevalonate. (R)-Mevalonate + CoA + 2 NAD+ <=> (S)-3-Hydroxy-3-methylglutaryl-CoA + 2 NADH + 2 H+ (R02081, EC 1.1.1.88). Catalysed by hydroxymethylglutaryl-CoA reductase: X921_00810.
- trans,trans-Farnesyl diphosphate => di-trans,poly-cis-Undecaprenyl diphosphate. trans,trans-Farnesyl diphosphate + 8 Isopentenyl diphosphate <=> di-trans,poly-cis-Undecaprenyl diphosphate + 8 Diphosphate (R06447, EC 2.5.1.31). Catalysed by undecaprenyl diphosphate synthase: X921_03720.
- trans,trans-Farnesyl diphosphate => all-trans-Octaprenyl diphosphate. trans,trans-Farnesyl diphosphate + 5 Isopentenyl diphosphate <=> all-trans-Octaprenyl diphosphate + 5 Diphosphate (R09248, EC 2.5.1.90). Catalysed by octaprenyl-diphosphate synthase: X921_02735.

The pathway described above: Terpenoid backbone biosynthesis - Borreliella garinii SZ
KEGG pathway bgs00900
Class: Metabolism > Metabolism of terpenoids and polyketides

Terpenoids, also known as isoprenoids, are a large class of natural products consisting of isoprene (C5) units. There are two biosynthetic pathways, the mevalonate pathway and the non-mevalonate pathway or the MEP/DOXP pathway, for the terpenoid building blocks: isopentenyl diphosphate (IPP) and dimethylallyl diphosphate (DMAPP). The action of prenyltransferases then generates higher-order building blocks: geranyl diphosphate (GPP), farsenyl diphosphate (FPP), and geranylgeranyl diphosphate (GGPP), which are the precursors of monoterpenoids (C10), sesquiterpenoids (C15), and diterpenoids (C20), respectively. Condensation of these building blocks gives rise to the precursors of sterols (C30) and carotenoids (C40). The MEP/DOXP pathway is absent in higher animals and fungi, but in green plants the MEP/DOXP and mevalonate pathways co-exist in separate cellular compartments. The MEP/DOXP pathway, operating in the plastids, is responsible for the formation of essential oil monoterpenes and linalyl acetate, some sesquiterpenes, diterpenes, and carotenoids and phytol. The mevalonate pathway, operating in the cytosol, gives rise to triterpenes, sterols, and most sesquiterpenes.
